GCA_010669225.1 (dienerlab/2026_strain_course): formaldehyde assimilation II (assimilatory RuMP Cycle)
Organism: an organism or community that the file does not name
33 reactions and 6 genes.

reaction | equation | compartment | EC | gene rule | PMID
ATP:D-fructose-6-phosphate 1-phosphotransferase | ATP + D-fructose-6-phosphate => H+ + ADP + D-fructose-1,6-bisphosphate | cytosol | 2.7.1.11 | CP048627_1_2448 or CP048627_1_438 | -
D-fructose-1,6-bisphosphate D-glyceraldehyde-3-phosphate-lyase (glycerone-phosphate-forming) | D-fructose-1,6-bisphosphate <=> Glycerone-phosphate + Glyceraldehyde3-phosphate | cytosol | 4.1.2.13 | CP048627_1_511 or CP048627_1_630 | -
Sedoheptulose 1,7-bisphosphate D-glyceraldehyde-3-phosphate-lyase | Sedoheptulose 1,7-bisphosphate <=> Glycerone-phosphate + D-Erythrose4-phosphate | cytosol | 4.1.2.13 | CP048627_1_511 or CP048627_1_630 | -
D-Fructose 1-phosphate D-glyceraldehyde-3-phosphate-lyase | D-fructose-1-phosphate <=> Glycerone-phosphate + D-Glyceraldehyde | cytosol | 4.1.2.13 | CP048627_1_511 or CP048627_1_630 | -
beta-D-fructose-1,6-bisphosphate D-glyceraldehyde-3-phosphate-lyase (glycerone-phosphate-forming) | 1,6-di-O-phosphonato-beta-D-fructofuranose <=> Glycerone-phosphate + Glyceraldehyde3-phosphate | cytosol | 4.1.2.13 | CP048627_1_511 or CP048627_1_630 | -
D-Fructose 6-phosphate:D-glyceraldehyde-3-phosphate glycolaldehyde transferase | D-fructose-6-phosphate + Glyceraldehyde3-phosphate <=> D-Xylulose5-phosphate + D-Erythrose4-phosphate | cytosol | 2.2.1.1 | CP048627_1_478 or CP048627_1_757 | -
D-Ribulose-5-phosphate 3-epimerase | D-Ribulose5-phosphate <=> D-Xylulose5-phosphate | cytosol | 5.1.3.1 | - | -
Sedoheptulose-7-phosphate:D-glyceraldehyde-3-phosphate glycolaldehyde transferase | Glyceraldehyde3-phosphate + Sedoheptulose7-phosphate <=> ribose-5-phosphate + D-Xylulose5-phosphate | cytosol | 2.2.1.1 | CP048627_1_478 or CP048627_1_757 | -
D-ribose-5-phosphate aldose-ketose-isomerase | ribose-5-phosphate <=> D-Ribulose5-phosphate | cytosol | 5.3.1.6 | - | -
D-ribose-5-phosphate aldose-ketose-isomerase | alpha-D-Ribose 5-phosphate <=> D-Ribulose5-phosphate | cytosol | 5.3.1.6 | - | -
sedoheptulose-7-phosphate:D-glyceraldehyde-3-phosphate glycolaldehydetransferase | ribose-5-phosphate + Aminofructose 6-phosphate <=> Sedoheptulose7-phosphate + Iminoerythrose 4-phosphate | cytosol | 2.2.1.1 | CP048627_1_478 or CP048627_1_757 | -
ATP:Sedoheptulose 7-phosphate 1-phosphotransferase | ATP + Sedoheptulose7-phosphate => H+ + ADP + Sedoheptulose 1,7-bisphosphate | cytosol | 2.7.1.11 | CP048627_1_2448 or CP048627_1_438 | -
CTP:Sedoheptulose 7-phosphate 1-phosphotransferase | CTP + Sedoheptulose7-phosphate => H+ + CDP + Sedoheptulose 1,7-bisphosphate | cytosol | 2.7.1.11 | CP048627_1_2448 or CP048627_1_438 | -
UTP:Sedoheptulose 7-phosphate 1-phosphotransferase | UTP + Sedoheptulose7-phosphate => H+ + UDP + Sedoheptulose 1,7-bisphosphate | cytosol | 2.7.1.11 | CP048627_1_2448 or CP048627_1_438 | -
ITP:Sedoheptulose 7-phosphate 1-phosphotransferase | ITP + Sedoheptulose7-phosphate => H+ + IDP + Sedoheptulose 1,7-bisphosphate | cytosol | 2.7.1.11 | CP048627_1_2448 or CP048627_1_438 | -
D-Sedoheptulose-7-phosphate:thiamin diphosphate glycolaldehydetransferase | TPP + Sedoheptulose7-phosphate <=> ribose-5-phosphate + 2-(1,2-Dihydroxyethyl)-TPP | cytosol | 2.2.1.1 | CP048627_1_478 or CP048627_1_757 | -
D-xylulose-5-phosphate:thiamin diphosphate glycolaldehydetransferase | TPP + D-Xylulose5-phosphate <=> Glyceraldehyde3-phosphate + 2-(1,2-Dihydroxyethyl)-TPP | cytosol | 2.2.1.1 | CP048627_1_478 or CP048627_1_757 | -
Sedoheptulose-7-phosphate:D-glyceraldehyde-3-phosphate glycolaldehyde transferase | Glyceraldehyde3-phosphate + Sedoheptulose7-phosphate <=> D-Xylulose5-phosphate + alpha-D-Ribose 5-phosphate | cytosol | 2.2.1.1 | CP048627_1_478 or CP048627_1_757 | -
beta-D-Fructose 6-phosphate:D-glyceraldehyde-3-phosphate glycolaldehyde transferase | Glyceraldehyde3-phosphate + 6-O-phosphonato-beta-D-fructofuranose <=> D-Xylulose5-phosphate + D-Erythrose4-phosphate | cytosol | 2.2.1.1 | CP048627_1_478 or CP048627_1_757 | -
sedoheptulose-7-phosphate:D-glyceraldehyde-3-phosphate glycolaldehydetransferase | Aminofructose 6-phosphate + alpha-D-Ribose 5-phosphate <=> Sedoheptulose7-phosphate + Iminoerythrose 4-phosphate | cytosol | 2.2.1.1 | CP048627_1_478 or CP048627_1_757 | -
D-Sedoheptulose-7-phosphate:thiamin diphosphate glycolaldehydetransferase | TPP + Sedoheptulose7-phosphate <=> 2-(1,2-Dihydroxyethyl)-TPP + alpha-D-Ribose 5-phosphate | cytosol | 2.2.1.1 | CP048627_1_478 or CP048627_1_757 | -
CTP:D-fructose-6-phosphate 1-phosphotransferase | CTP + D-fructose-6-phosphate => H+ + CDP + D-fructose-1,6-bisphosphate | cytosol | 2.7.1.11 | CP048627_1_2448 or CP048627_1_438 | -
UTP:D-fructose-6-phosphate 1-phosphotransferase | UTP + D-fructose-6-phosphate => H+ + UDP + D-fructose-1,6-bisphosphate | cytosol | 2.7.1.11 | CP048627_1_2448 or CP048627_1_438 | -
ITP:D-fructose-6-phosphate 1-phosphotransferase | ITP + D-fructose-6-phosphate => H+ + IDP + D-fructose-1,6-bisphosphate | cytosol | 2.7.1.11 | CP048627_1_2448 or CP048627_1_438 | -
ATP:D-tagatose-6-phosphate 1-phosphotransferase | ATP + D-Tagatose 6-phosphate => H+ + ADP + D-Tagatose 1,6-biphosphate | cytosol | 2.7.1.11 | CP048627_1_2448 or CP048627_1_438 | -
CTP:D-Tagatose 6-phosphate 1-phosphotransferase | CTP + D-Tagatose 6-phosphate => H+ + CDP + D-Tagatose 1,6-biphosphate | cytosol | 2.7.1.11 | CP048627_1_2448 or CP048627_1_438 | -
UTP:D-Tagatose 6-phosphate 1-phosphotransferase | UTP + D-Tagatose 6-phosphate => H+ + UDP + D-Tagatose 1,6-biphosphate | cytosol | 2.7.1.11 | CP048627_1_2448 or CP048627_1_438 | -
ITP:D-Tagatose 6-phosphate 1-phosphotransferase | ITP + D-Tagatose 6-phosphate => H+ + IDP + D-Tagatose 1,6-biphosphate | cytosol | 2.7.1.11 | CP048627_1_2448 or CP048627_1_438 | -
CTP:D-fructose-6-phosphate 1-phosphotransferase | CTP + 6-O-phosphonato-beta-D-fructofuranose => H+ + CDP + 1,6-di-O-phosphonato-beta-D-fructofuranose | cytosol | 2.7.1.11 | CP048627_1_2448 or CP048627_1_438 | -
UTP:D-fructose-6-phosphate 1-phosphotransferase | UTP + 6-O-phosphonato-beta-D-fructofuranose => H+ + UDP + 1,6-di-O-phosphonato-beta-D-fructofuranose | cytosol | 2.7.1.11 | CP048627_1_2448 or CP048627_1_438 | -
ITP:D-fructose-6-phosphate 1-phosphotransferase | ITP + 6-O-phosphonato-beta-D-fructofuranose => H+ + IDP + 1,6-di-O-phosphonato-beta-D-fructofuranose | cytosol | 2.7.1.11 | CP048627_1_2448 or CP048627_1_438 | -
ATP:D-fructose-6-phosphate 1-phosphotransferase | ATP + 6-O-phosphonato-beta-D-fructofuranose => H+ + ADP + 1,6-di-O-phosphonato-beta-D-fructofuranose | cytosol | 2.7.1.11 | CP048627_1_2448 or CP048627_1_438 | -
Ribulose Phosphate 3 Epimerase | L-ribulose-5-phosphate <=> L-Xylulose 5-phosphate | cytosol | 5.1.3.1 | - | -